One subsystem of AGORA2 Streptococcus mutans ST6, a genome-scale metabolic model of Streptococcus mutans ST6, version 2.01: 4 reactions and 7 genes.

- Adenine + 5-Phospho-alpha-D-ribose 1-diphosphate -> AMP + Diphosphate in the cytosol. Adenine Phosphoribosyltransferase (EC 2.4.2.7, 2.4.2.8), encoded by I6L88_RS02370 or SMU85_RS07980. Rhea 16612; KEGG R00190; MetaNetX MNXR95482.
- Guanine + 5-Phospho-alpha-D-ribose 1-diphosphate -> GMP + Diphosphate in the cytosol. Guanine Phosphoribosyltransferase (EC 2.4.2.22, 2.4.2.7, 2.4.2.8), encoded by SMU85_RS02255 or hpt. Rhea 25427; KEGG R01229; MetaNetX MNXR100409.
- Hypoxanthine + 5-Phospho-alpha-D-ribose 1-diphosphate -> IMP + Diphosphate in the cytosol. Hypoxanthine Phosphoribosyltransferase (Hypoxanthine) (EC 2.4.2.8), encoded by SMU85_RS02255 or hpt. Rhea 17976; KEGG R01132; MetaNetX MNXR100752.
- 5-Phospho-alpha-D-ribose 1-diphosphate + uracil -> Diphosphate + UMP in the cytosol. uracil phosphoribosyltransferase (EC 2.4.2.9), encoded by (upp or SMU85_RS06455 or SMU85_RS06905) and SMU85_RS06905. KEGG R00966; MetaNetX MNXR105142.

Genes: I6L88_RS02370, SMU85_RS07980, SMU85_RS02255, hpt, upp, SMU85_RS06455, SMU85_RS06905

Subsystem: Nucleotide salvage pathway